Propanoate metabolism in Brachyspira pilosicoli P43/6/78
Subsystem of Path2Models BMID000000142618, a genome-scale metabolic model of Brachyspira pilosicoli P43/6/78. It holds 7 reactions and 8 genes.
The model assigns no subsystems; reactions are grouped by the KEGG pathway of their KEGG reaction, so a group may be only a fragment of its pathway. Arrows are two-way because the pipeline did not curate directions.

reaction | equation | compartment | EC | gene rule | PMID
Acetyl-CoA:acetyl-CoA C-acetyltransferase | CoA + acetoacetyl-CoA(4-) <-> 2 acetyl-CoA(4-) | intracellular | 2.3.1.16, 2.3.1.9 | BPP43_07555 or BPP43_11975 | -
Acetyl-CoA:propanoate CoA-transferase | acetate + propionyl-CoA(4-) <-> acetyl-CoA(4-) + propionate | intracellular | 2.8.3.1 | BPP43_11965 | -
lactoyl-CoA:propanoate CoA-transferase | (S)-lactate + propionyl-CoA(4-) <-> lactoyl-CoA(4-) + propionate | intracellular | 2.8.3.1 | BPP43_11965 | -
Propane-1,2-diol:NAD+ oxidoreductase | H(+) + NADH(2-) + (S)-lactaldehyde <-> propane-1,2-diol + NAD(+) | intracellular | 1.1.1.77 | BPP43_02400 | -
2-Hydroxybutyrate:NAD+ oxidoreductase | H(+) + NADH(2-) + 2-oxobutanoate <-> 2-hydroxybutyrate + NAD(+) | intracellular | 1.1.1.27 | BPP43_03610 | -
propanoyl-CoA:phosphate propanoyltransferase | CoA + propanoyl phosphate <-> propionyl-CoA(4-) + phosphate | intracellular | 2.3.1.8, 2.3.1.n10 | BPP43_04200 | -
2-oxobutanoate:ferredoxin 2-oxidoreductase (CoA-propanoylating) | 2 H(+) + CO(2) + 2 reduced ferredoxin + propionyl-CoA(4-) <-> CoA + 2-oxobutanoate + 2 oxidized ferredoxin | intracellular | 1.2.7.1, 1.2.7.2 | BPP43_10395 or BPP43_10400 | -